One subsystem of Path2Models BMID000000141754, a genome-scale metabolic model of Aliivibrio salmonicida (strain LFI1238): 5 reactions and 3 genes.
The model assigns no subsystems; reactions are grouped by the KEGG pathway of their KEGG reaction, so a group may be only a fragment of its pathway. Arrows are two-way because the pipeline did not curate directions.

1. R07899, EC 2.3.1.16
   CoA + OPC4-3-ketoacyl-CoA <-> acetyl-CoA(4-) + jasmonoyl-CoA  (intracellular)
   Genes: VSAL_I2268 or VSAL_I2973

2. R07895, EC 2.3.1.16
   CoA + OPC6-3-ketoacyl-CoA <-> acetyl-CoA(4-) + OPC4-CoA  (intracellular)
   Genes: VSAL_I2268 or VSAL_I2973

3. R07891, EC 2.3.1.16
   CoA + OPC8-3-ketoacyl-CoA <-> acetyl-CoA(4-) + OPC6-CoA  (intracellular)
   Genes: VSAL_I2268 or VSAL_I2973

4. R07859, EC 3.1.1.4
   alpha-linolenate + 1-acylglycerophosphocholine <-> a 1,2-diacyl-sn-glycero-3-phosphocholine + H2O  (intracellular)
   Genes: VSAL_I1995

5. R07860, EC 3.1.1.32
   2-acylglycerophosphocholine + alpha-linolenate <-> a 1,2-diacyl-sn-glycero-3-phosphocholine + H2O  (intracellular)
   Genes: VSAL_I1995

Genes: VSAL_I2268, VSAL_I2973, VSAL_I1995

Subsystem: alpha-Linolenic acid metabolism